EMBL GEMs Brachybacterium paraconglomeratum LC44: Galactose metabolism
Organism: Brachybacterium paraconglomeratum LC44
3 reactions and 1 gene.
The model file names no subsystems; reactions are grouped by the subsystem or pathway that their identifiers have in BiGG, VMH, KEGG or MetaCyc, so a group may be only a fragment of its pathway.

reaction | equation | compartment | EC | gene rule | PMID
Raffinose galactohydrolase | H2O + Raffinose → D-Galactose + Sucrose | cytosol | 3.2.1.22 | WP_010550075.1 | -
Beta-glucuronidase (tryptophanyl) | H2O + Tryptophanyl-beta-D-glucuronide → D-Glucuronate + H+ + L-Tryptophan | cytosol | - | - | -
Glucuronosyltransferase (tryptophanyl) | L-Tryptophan + UDP-D-glucuronate ⇌ UDP + Tryptophanyl-beta-D-glucuronide | cytosol | - | - | -